De Novo Triacylglycerol Biosynthesis TG(i-22:0/i-12:0/i-13:0) (SMP0111622, PW112665)

Organism: Bos taurus
Category: Metabolic

Steps
1. NADH + Dihydroxyacetone phosphate + Hydrogen Ion => NAD + Glycerol 3-phosphate; catalysed by Glycerol-3-phosphate dehydrogenase [NAD(+)], cytoplasmic (GPD1)
2. Isodocosanoyl-CoA + Glycerol 3-phosphate => Coenzyme A + LPA(i-22:0/0:0); catalysed by Dihydroxyacetone phosphate acyltransferase (GNPAT)
3. Transport: LPA(i-22:0/0:0) [Mitochondrial Outer Membrane] => LPA(i-22:0/0:0) [Endoplasmic Reticulum Membrane]
4. LPA(i-22:0/0:0) + Isododecanoyl-CoA => Coenzyme A + PA(i-22:0/i-12:0); catalysed by 1-acyl-sn-glycerol-3-phosphate acyltransferase alpha (AGPAT1)
5. Water + PA(i-22:0/i-12:0) => DG(i-22:0/i-12:0/0:0) + Phosphate; catalysed by Lipin 1 (LPIN1)
6. DG(i-22:0/i-12:0/0:0) + Isotridecanoyl-CoA => Coenzyme A + TG(i-22:0/i-12:0/i-13:0); catalysed by Diacylglycerol O-acyltransferase 1 (DGAT1)

Linked pathways
Glycolysis via Dihydroxyacetone phosphate

Proteins
Glycerol-3-phosphate dehydrogenase [NAD(+)], cytoplasmic (GPD1, Q5EA88); Dihydroxyacetone phosphate acyltransferase (GNPAT, A4IF87); Lipin 1 (LPIN1, E1BPE8); Diacylglycerol O-acyltransferase 1 (DGAT1, Q8MK44); 1-acyl-sn-glycerol-3-phosphate acyltransferase alpha (AGPAT1, Q95JH2)

Metabolites
Coenzyme A; DG(i-22:0/i-12:0/0:0); Dihydroxyacetone phosphate; Glycerol 3-phosphate; Hydrogen Ion; Isodocosanoyl-CoA; Isododecanoyl-CoA; Isotridecanoyl-CoA; LPA(i-22:0/0:0); NAD; NADH; PA(i-22:0/i-12:0); Phosphate; TG(i-22:0/i-12:0/i-13:0); Water

Summary
A triglyceride (TG, triacylglycerol, TAG, or triacylglyceride) is an ester derived from glycerol and three fatty acids. Triglycerides are the main constituents of body fat in humans and other animals, as well as vegetable fat. They are also present in the blood to enable the bidirectional transference of adipose fat and blood glucose from the liver, and are a major component of human skin oils (Wikipedia). De novo biosynthesis of triglycerides is also known as the phosphatidic acid pathway, and it is mainly associated with the liver and adipose tissue. All membrane-localized enzymes are coloured dark green in the image. First, dihydroxyacetone phosphate (or glycerone phosphate) from glycolysis is used by the cytosolic enzyme glycerol-3-phosphate dehydrogenase [NAD(+)] to synthesize sn-glycerol 3-phosphate. Second, the mitochondrial outer membrane enzyme glycerol-3-phosphate acyltransferase esterifies an acyl-group to the sn-1 position of sn-glycerol 3-phosphate to form 1-acyl-sn-glycerol 3-phosphate (lysophosphatidic acid or LPA). The next three steps are localized to the endoplasmic reticulum membrane. The enzyme 1-acyl-sn-glycerol-3-phosphate acyltransferase converts LPA into phosphatidic acid (1,2-diacyl-sn-glycerol 3-phosphate) by esterifying an acyl-group to the sn-2 position of the glycerol backbone. Next, magnesium-dependent phosphatidate phosphatase catalyzes the conversion of phosphatidic acid into diacylglycerol. Last, the enzyme diacylglycerol O-acyltransferase synthesizes triacylglycerol from diacylglycerol and a fatty acyl-CoA.